Alternate Carbon, Levulinate Metabolism in an organism or community that the file does not name
Subsystem of SRR9205890.asm1 (Gibbons-Lab/2021_microbiome_course_data), a genome-scale metabolic model of an organism or community that the file does not name. It holds 7 reactions and 2 genes.
The model file names no subsystems; reactions are grouped by the subsystem or pathway that their identifiers have in BiGG, VMH, KEGG or MetaCyc, so a group may be only a fragment of its pathway.

1. Levulinate CoA ligase (LEVUACOAL)
   4 Oxopentanoate + ATP + Coenzyme A -> 4 Oxopentanoyl CoA + AMP + Diphosphate  (cytosol)
   Genes: k141_18_51

2. 4 Oxopentanoyl CoA 4 dehydrogenase (NAD) (4OXPTCOADHx)
   4 Oxopentanoyl CoA + H+ + Nicotinamide adenine dinucleotide - reduced -> 4 Hydroxypentanoyl CoA + Nicotinamide adenine dinucleotide  (cytosol)
   Genes: k141_35_360

3. 4 Hydroxypentanoyl CoA kinase (4HPTNCOAK)
   4 Hydroxypentanoyl CoA + ATP -> 4 Phosphooxypentanoyl CoA + ADP + H+  (cytosol)

4. 4 (Phosphooxy pentanoyl CoA mutase (4POPCOAM)
   4 Phosphooxypentanoyl CoA -> 3 Pentenoyl CoA + Phosphate  (cytosol)

5. 4 (Phosphooxy pentanoyl CoA mutase (4POPCOAM2)
   3 Pentenoyl CoA <-> 2 Pentenoyl CoA  (cytosol)

6. 4 (Phosphooxy pentanoyl CoA mutase (4POPCOAM3)
   2 Pentenoyl CoA + H2O -> 3-Hydroxypentoyl-CoA  (cytosol)

7. 4 Oxopentanoyl CoA 4 dehydrogenase (NADP) (4OXPTCOADHy)
   4 Oxopentanoyl CoA + H+ + Nicotinamide adenine dinucleotide phosphate - reduced -> 4 Hydroxypentanoyl CoA + Nicotinamide adenine dinucleotide phosphate  (cytosol)
   Genes: k141_35_360

Genes: k141_35_360, k141_18_51